A KEGG organism pathway
Organism: Microbacterium sp. PAMC 28756 (Prokaryotes > Bacteria > Actinomycetota > Microbacterium) (part 7 of 7)
Projected from a reference pathway through KEGG orthologs, so not all of it need apply to this organism.

Further reactions
* N-Acetyl-D-glucosamine 6-phosphate <=> D-Glucosamine 6-phosphate. N-Acetyl-D-glucosamine 6-phosphate + H2O <=> D-Glucosamine 6-phosphate + Acetate (R02059, EC 3.5.1.25). Catalysed by N-acetylglucosamine-6-phosphate deacetylase: AXH82_07885, AXH82_11105.
* N-Acetyl-D-glucosamine 6-phosphate <=> N-Acetyl-D-mannosamine 6-phosphate (R02087, EC 5.1.3.9). Catalysed by N-acylglucosamine-6-phosphate 2-epimerase: AXH82_06075, AXH82_08155.
* N-Acetyl-D-glucosamine 6-phosphate <=> N-Acetylmuramic acid 6-phosphate. (R)-Lactate + N-Acetyl-D-glucosamine 6-phosphate <=> N-Acetylmuramic acid 6-phosphate + H2O (R08555, EC 4.2.1.126). Catalysed by N-acetylmuramic acid 6-phosphate etherase: AXH82_04890, AXH82_11465.
* Taurocholate <=> Cholic acid. Taurocholate + H2O <=> Cholic acid + Taurine (R02797, EC 3.5.1.24). Catalysed by choloylglycine hydrolase: AXH82_07600.
* Glycocholate <=> Cholic acid. Glycocholate + H2O <=> Cholic acid + Glycine (R05835, EC 3.5.1.24). Catalysed by choloylglycine hydrolase: AXH82_07600.
* Globotriaosylceramide <=> Globoside. H2O + Globoside <=> N-Acetyl-D-galactosamine + Globotriaosylceramide (R05963, EC 3.2.1.52). Catalysed by hexosaminidase: AXH82_11065, AXH82_11110.
* GM3 <=> GM2. GM2 + H2O <=> GM3 + N-Acetyl-D-galactosamine (R06004, EC 3.2.1.52). Catalysed by hexosaminidase: AXH82_11065, AXH82_11110.
* CDP-diacylglycerol <=> Phosphatidylglycerophosphate. CDP-diacylglycerol + sn-Glycerol 3-phosphate <=> CMP + Phosphatidylglycerophosphate (R01801, EC 2.7.8.5). Catalysed by CDP-diacylglycerol---glycerol-3-phosphate 3-phosphatidyltransferase: AXH82_13575.
* Cardiolipin <=> Phosphatidylglycerol. 2 Phosphatidylglycerol <=> Cardiolipin + Glycerol (R07390, EC 2.7.8.-). Catalysed by cardiolipin synthase A/B: AXH82_09475.
* D-Glucose 6-phosphate <=> D-Glucose. ATP + D-Glucose <=> ADP + D-Glucose 6-phosphate (R00299, EC 2.7.1.2). Catalysed by glucokinase: AXH82_04925; glucokinase: AXH82_06080, AXH82_07500, AXH82_08160, AXH82_11075, AXH82_13835.
* D-Glucose 6-phosphate <=> D-Fructose 6-phosphate (R00771, EC 5.3.1.9). Catalysed by glucose-6-phosphate isomerase: AXH82_15835; glucose-6-phosphate isomerase, archaeal: AXH82_04440.
* D-Ornithine <=> D-Arginine. D-Arginine + H2O <=> D-Ornithine + Urea (R02458, EC 3.5.3.10). Catalysed by guanidinobutyrase / D-arginase: AXH82_05255.
* Lactosylceramide sulfate <=> Gangliotriaosylceramide-II3 sulfate. Gangliotriaosylceramide-II3 sulfate + H2O <=> Lactosylceramide sulfate + N-Acetyl-D-galactosamine (R12963, EC 3.2.1.52). Catalysed by hexosaminidase: AXH82_11065, AXH82_11110.
* Glutathione <=> Cys-Gly. Glutathione + H2O <=> Cys-Gly + L-Glutamate (R00494, EC 3.4.19.13). Catalysed by gamma-glutamyltranspeptidase / glutathione hydrolase: AXH82_05490.
* Cys-Gly <=> Glycine + L-Cysteine. Cys-Gly + H2O <=> L-Cysteine + Glycine (R00899, EC 3.4.11.1, 3.4.11.2). Catalysed by leucyl aminopeptidase: AXH82_15450; aminopeptidase N: AXH82_13955, AXH82_14485.
* Glutathione <=> (5-L-Glutamyl)-L-amino acid. Glutathione + L-Amino acid <=> Cys-Gly + (5-L-Glutamyl)-L-amino acid (R01262, EC 2.3.2.2). Catalysed by gamma-glutamyltranspeptidase / glutathione hydrolase: AXH82_05490.
* R-S-Glutathione <=> R-S-Cysteinylglycine. R-S-Glutathione + H2O <=> R-S-Cysteinylglycine + L-Glutamate (R03916, EC 2.3.2.2). Catalysed by gamma-glutamyltranspeptidase / glutathione hydrolase: AXH82_05490.
* R-S-Cysteinylglycine <=> S-Substituted L-cysteine. R-S-Cysteinylglycine + H2O <=> S-Substituted L-cysteine + Glycine (R04951, EC 3.4.11.1, 3.4.11.2). Catalysed by leucyl aminopeptidase: AXH82_15450; aminopeptidase N: AXH82_13955, AXH82_14485.
* Glutathione disulfide <=> Glutathione. Hydrogen peroxide + 2 Glutathione <=> Glutathione disulfide + 2 H2O (R00274, EC 1.11.1.9). Catalysed by glutathione peroxidase: AXH82_15910.
* L-Fucose <=> L-Fucono-1,5-lactone. L-Fucose + NAD+ <=> L-Fucono-1,5-lactone + NADH + H+ (R08926, EC 1.1.1.122). Catalysed by D-threo-aldose 1-dehydrogenase: AXH82_04375, AXH82_04500.
* L-Fucono-1,5-lactone <=> L-Fuconate. L-Fucono-1,5-lactone + H2O <=> L-Fuconate (R10689, EC 3.1.1.120). Catalysed by L-fucono-1,5-lactonase: AXH82_04380.
* Nitroalkane <=> Nitrite. Ethylnitronate + Oxygen + Reduced FMN <=> Acetaldehyde + Nitrite + FMN + H2O (R00025, EC 1.13.12.16). Catalysed by nitronate monooxygenase: AXH82_03320.
* Peptide <=> L-Proline. Peptide + H2O <=> L-Proline + Peptide (R00135, EC 3.4.11.5). Catalysed by proline iminopeptidase: AXH82_09180.
* 4-Hydroxy-2-oxoglutarate <=> Glyoxylate. 4-Hydroxy-2-oxoglutarate <=> Pyruvate + Glyoxylate (R00470, EC 4.1.3.42). Catalysed by 2-dehydro-3-deoxyphosphogluconate aldolase / (4S)-4-hydroxy-2-oxoglutarate aldolase: AXH82_04615.
* ITP <=> IMP. ITP + H2O <=> IMP + Diphosphate (R00720, EC 3.6.1.66). Catalysed by XTP/dITP diphosphohydrolase: AXH82_00635.
* ITP <=> IDP. ATP + IDP <=> ADP + ITP (R00722, EC 2.7.4.6). Catalysed by nucleoside-diphosphate kinase: AXH82_16235.
* Ethanol <=> Acetaldehyde. Ethanol + NADP+ <=> Acetaldehyde + NADPH + H+ (R00746, EC 1.1.1.2). Catalysed by alcohol dehydrogenase (NADP+): AXH82_09035.
* Ethanol <=> Acetaldehyde. Ethanol + NAD+ <=> Acetaldehyde + NADH + H+ (R00754, EC 1.1.1.1). Catalysed by S-(hydroxymethyl)glutathione dehydrogenase / alcohol dehydrogenase: AXH82_15875; alcohol dehydrogenase, propanol-preferring: AXH82_09790.
* D-Sorbitol <=> D-Fructose. D-Sorbitol + NAD+ <=> D-Fructose + NADH + H+ (R00875, EC 1.1.1.14). Catalysed by L-iditol 2-dehydrogenase: AXH82_05715.
* Dolichyl phosphate D-mannose <=> GDP-mannose + Dolichyl phosphate. GDP-mannose + Dolichyl phosphate <=> GDP + Dolichyl phosphate D-mannose (R01009, EC 2.4.1.83). Catalysed by dolichol-phosphate mannosyltransferase: AXH82_09220.
* D-Ribose <=> D-Ribose 5-phosphate. ATP + D-Ribose <=> ADP + D-Ribose 5-phosphate (R01051, EC 2.7.1.15). Catalysed by ribokinase: AXH82_02685, AXH82_04535, AXH82_06915.
* O-Acetyl-L-homoserine <=> L-Homocysteine. O-Acetyl-L-homoserine + Hydrogen sulfide <=> L-Homocysteine + Acetate (R01287, EC 2.5.1.49). Catalysed by O-acetylhomoserine (thiol)-lyase: AXH82_12815, AXH82_14005, AXH82_16595.
* Deoxycytidine <=> dCMP. dCMP + H2O <=> Deoxycytidine + Orthophosphate (R01664, EC 3.1.3.5). Catalysed by 5'-nucleotidase: AXH82_10840; 5'-nucleotidase: AXH82_04860.
* Pyridoxal <=> Pyridoxamine. Pyridoxamine + H2O + Oxygen <=> Pyridoxal + Ammonia + Hydrogen peroxide (R01710, EC 1.4.3.5). Catalysed by pyridoxamine 5'-phosphate oxidase: AXH82_15730.
* Pyridoxal <=> Pyridoxine. Pyridoxine + Oxygen <=> Pyridoxal + Hydrogen peroxide (R01711, EC 1.4.3.5). Catalysed by pyridoxamine 5'-phosphate oxidase: AXH82_15730.
* O-Acetyl-L-homoserine <=> L-Homoserine. Acetyl-CoA + L-Homoserine <=> CoA + O-Acetyl-L-homoserine (R01776, EC 2.3.1.31). Catalysed by homoserine O-acetyltransferase/O-succinyltransferase: AXH82_12810.
* O-Acetyl-L-homoserine <=> L-Homocysteine. O-Acetyl-L-homoserine + Thiosulfate + Thioredoxin + H+ <=> L-Homocysteine + Sulfite + Thioredoxin disulfide + Acetate (R02026). Catalysed by cystathionine gamma-synthase: AXH82_02510; O-acetylhomoserine (thiol)-lyase: AXH82_12815, AXH82_14005, AXH82_16595.
* Imidazole-4-acetaldehyde <=> Imidazole-4-acetate. Imidazole-4-acetaldehyde + NAD+ + H2O <=> Imidazole-4-acetate + NADH + H+ (R04065, EC 1.2.1.3). Catalysed by aldehyde dehydrogenase (NAD+): AXH82_16425.
* Mannitol <=> D-Mannitol 1-phosphate. D-Mannitol 1-phosphate + H2O <=> Mannitol + Orthophosphate (R02167, EC 3.1.3.22). Catalysed by mannitol-1-/sugar-/sorbitol-6-phosphatase: AXH82_03525.
* D-Mannitol 1-phosphate <=> D-Fructose 6-phosphate. D-Mannitol 1-phosphate + NAD+ <=> D-Fructose 6-phosphate + NADH + H+ (R00758, EC 1.1.1.17). Catalysed by mannitol-1-phosphate 5-dehydrogenase: AXH82_00775.
* Nicotinamide-beta-riboside <=> Nicotinamide. Nicotinamide-beta-riboside + Orthophosphate <=> Nicotinamide + alpha-D-Ribose 1-phosphate (R02294, EC 2.4.2.1). Catalysed by purine-nucleoside phosphorylase: AXH82_00730; purine-nucleoside phosphorylase: AXH82_08320.
* Nicotinamide-beta-riboside <=> Nicotinamide D-ribonucleotide. Nicotinamide D-ribonucleotide + H2O <=> Nicotinamide-beta-riboside + Orthophosphate (R02323, EC 3.1.3.5). Catalysed by 5'-nucleotidase: AXH82_10840; 5'-nucleotidase: AXH82_04860.
* Nicotinamide D-ribonucleotide <=> NAD+. NAD+ + H2O <=> AMP + Nicotinamide D-ribonucleotide (R00103, EC 3.6.1.22). Catalysed by NAD+ diphosphatase: AXH82_12305.
* Nicotinamide D-ribonucleotide <=> NAD+. ATP + Nicotinamide D-ribonucleotide <=> Diphosphate + NAD+ (R00137, EC 2.7.7.18). Catalysed by nicotinate-nucleotide adenylyltransferase: AXH82_16185.
* Nicotinamide D-ribonucleotide <=> Nicotinate D-ribonucleotide. Nicotinamide D-ribonucleotide + H2O <=> Nicotinate D-ribonucleotide + Ammonia (R02322, EC 3.5.1.42). Catalysed by nicotinamide-nucleotide amidase: AXH82_03360, AXH82_13580.
* L-Rhamnose <=> L-Rhamnulose (R02437, EC 5.3.1.14). Catalysed by L-rhamnose isomerase / sugar isomerase: AXH82_09525.
* L-Rhamnulose <=> L-Rhamnulose 1-phosphate. ATP + L-Rhamnulose <=> ADP + L-Rhamnulose 1-phosphate (R03014, EC 2.7.1.5). Catalysed by rhamnulokinase: AXH82_09510.
* L-Rhamnonate <=> 2-Dehydro-3-deoxy-L-rhamnonate. L-Rhamnonate <=> 2-Dehydro-3-deoxy-L-rhamnonate + H2O (R03774, EC 4.2.1.90). Catalysed by L-rhamnonate dehydratase: AXH82_06725.
* 2,4-Diketo-3-deoxy-L-fuconate <=> (S)-Lactate. 2,4-Diketo-3-deoxy-L-fuconate + H2O <=> (S)-Lactate + Pyruvate (R10691, EC 3.7.1.26). Catalysed by 2,4-didehydro-3-deoxy-L-rhamnonate hydrolase: AXH82_06710.
* Deoxycytidine <=> Deoxyuridine. Deoxycytidine + H2O <=> Deoxyuridine + Ammonia (R02485, EC 3.5.4.5). Catalysed by cytidine deaminase: AXH82_00805.
* Deoxyuridine <=> dUMP. ATP + Deoxyuridine <=> ADP + dUMP (R02099, EC 2.7.1.21). Catalysed by thymidine kinase: AXH82_02365.
* Deoxyuridine <=> dUMP. dUMP + H2O <=> Deoxyuridine + Orthophosphate (R02102, EC 3.1.3.5). Catalysed by 5'-nucleotidase: AXH82_10840; 5'-nucleotidase: AXH82_04860.
* Deoxyuridine <=> Uracil. Deoxyuridine + Orthophosphate <=> Uracil + 2-Deoxy-D-ribose 1-phosphate (R02484, EC 2.4.2.4, 2.4.2.1). Catalysed by thymidine phosphorylase: AXH82_00800; purine-nucleoside phosphorylase: AXH82_00730; purine-nucleoside phosphorylase: AXH82_08320.
* Mannitol <=> D-Mannitol 1-phosphate. Protein N(pi)-phospho-L-histidine + Mannitol <=> Protein histidine + D-Mannitol 1-phosphate (R02704, EC 2.7.1.197). Catalysed by mannitol PTS system EIIA component: AXH82_00770; mannitol PTS system EIICBA or EIICB component: AXH82_00765.
* beta-D-Fructose 6-phosphate <=> alpha-D-Glucose 6-phosphate. alpha-D-Glucose 6-phosphate <=> beta-D-Fructose 6-phosphate (R02740, EC 5.3.1.9). Catalysed by glucose-6-phosphate isomerase: AXH82_15835; glucose-6-phosphate isomerase, archaeal: AXH82_04440.
* 2-Deoxy-D-ribose 5-phosphate <=> D-Glyceraldehyde 3-phosphate. 2-Deoxy-D-ribose 5-phosphate <=> D-Glyceraldehyde 3-phosphate + Acetaldehyde (R01066, EC 4.1.2.4). Catalysed by deoxyribose-phosphate aldolase: AXH82_16430.
* 2-Deoxy-D-ribose 5-phosphate <=> Deoxyribose. 2-Deoxy-D-ribose 5-phosphate + ADP <=> Deoxyribose + ATP (R02750, EC 2.7.1.15). Catalysed by ribokinase: AXH82_02685, AXH82_04535, AXH82_06915.
* 3-Oxoacyl-[acyl-carrier protein] <=> (3R)-3-Hydroxyacyl-[acyl-carrier protein]. (3R)-3-Hydroxyacyl-[acyl-carrier protein] + NADP+ <=> 3-Oxoacyl-[acyl-carrier protein] + NADPH + H+ (R02767, EC 1.1.1.100). Catalysed by 3-oxoacyl-[acyl-carrier protein] reductase: AXH82_07825, AXH82_07850, AXH82_11485, AXH82_15705.
* UDP-N-acetylmuramoyl-L-alanine <=> UDP-N-acetylmuramoyl-L-alanyl-D-glutamate. ATP + UDP-N-acetylmuramoyl-L-alanine + D-Glutamate <=> ADP + Orthophosphate + UDP-N-acetylmuramoyl-L-alanyl-D-glutamate (R02783, EC 6.3.2.9). Catalysed by UDP-N-acetylmuramoylalanine--D-glutamate ligase: murD (AXH82_16810).
* UDP-N-acetylmuramoyl-L-alanyl-gamma-D-glutamyl-L-lysine <=> UDPMurNAc(oyl-L-Ala-D-gamma-Glu-L-Lys-D-Ala-D-Ala). ATP + UDP-N-acetylmuramoyl-L-alanyl-gamma-D-glutamyl-L-lysine + D-Alanyl-D-alanine <=> ADP + Orthophosphate + UDPMurNAc(oyl-L-Ala-D-gamma-Glu-L-Lys-D-Ala-D-Ala) (R04573, EC 6.3.2.10). Catalysed by UDP-N-acetylmuramoyl-tripeptide--D-alanyl-D-alanine ligase: AXH82_16820.
* UDPMurNAc(oyl-L-Ala-D-gamma-Glu-L-Lys-D-Ala-D-Ala) <=> MurAc(oyl-L-Ala-D-gamma-Glu-L-Lys-D-Ala-D-Ala)-diphospho-undecaprenol. UDPMurNAc(oyl-L-Ala-D-gamma-Glu-L-Lys-D-Ala-D-Ala) + di-trans,poly-cis-Undecaprenyl phosphate <=> UMP + MurAc(oyl-L-Ala-D-gamma-Glu-L-Lys-D-Ala-D-Ala)-diphospho-undecaprenol (R05629, EC 2.7.8.13). Catalysed by phospho-N-acetylmuramoyl-pentapeptide-transferase: AXH82_16815.
* MurAc(oyl-L-Ala-D-gamma-Glu-L-Lys-D-Ala-D-Ala)-diphospho-undecaprenol <=> Undecaprenyl-diphospho-N-acetylmuramoyl-(N-acetylglucosamine)-L-alanyl-gamma-D-glutamyl-L-lysyl-D-alanyl-D-alanine. MurAc(oyl-L-Ala-D-gamma-Glu-L-Lys-D-Ala-D-Ala)-diphospho-undecaprenol + UDP-N-acetyl-alpha-D-glucosamine <=> Undecaprenyl-diphospho-N-acetylmuramoyl-(N-acetylglucosamine)-L-alanyl-gamma-D-glutamyl-L-lysyl-D-alanyl-D-alanine + UDP (R05662, EC 2.4.1.227). Catalysed by UDP-N-acetylglucosamine--N-acetylmuramyl-(pentapeptide) pyrophosphoryl-undecaprenol N-acetylglucosamine transferase: AXH82_16800.
* XTP <=> Xanthosine 5'-phosphate. XTP + H2O <=> Xanthosine 5'-phosphate + Diphosphate (R02720, EC 3.6.1.66). Catalysed by XTP/dITP diphosphohydrolase: AXH82_00635.
* Pantetheine <=> Pantetheine 4'-phosphate. ATP + Pantetheine <=> ADP + Pantetheine 4'-phosphate (R02971, EC 2.7.1.33). Catalysed by type I pantothenate kinase: AXH82_10485.
* 3-Mercaptolactate <=> Mercaptopyruvate. 3-Mercaptolactate + NAD+ <=> Mercaptopyruvate + NADH + H+ (R03104, EC 1.1.1.27). Catalysed by L-lactate dehydrogenase: AXH82_15595.
* UDP-N-acetylmuramoyl-L-alanine <=> UDP-N-acetylmuramate. ATP + UDP-N-acetylmuramate + L-Alanine <=> ADP + Orthophosphate + UDP-N-acetylmuramoyl-L-alanine (R03193, EC 6.3.2.8). Catalysed by UDP-N-acetylmuramate--alanine ligase: AXH82_16795.
* O-Acetyl-L-homoserine <=> L-Cystathionine. O-Acetyl-L-homoserine + L-Cysteine <=> L-Cystathionine + Acetate (R03217, EC 2.5.1.48). Catalysed by cystathionine gamma-synthase: AXH82_02510.
* 4-Trimethylammoniobutanal <=> 4-Trimethylammoniobutanoate. 4-Trimethylammoniobutanal + NAD+ + H2O <=> 4-Trimethylammoniobutanoate + NADH + H+ (R03283, EC 1.2.1.3). Catalysed by aldehyde dehydrogenase (NAD+): AXH82_16425.
* Carbamate <=> Carbamoyl phosphate. ATP + Carbamate <=> ADP + Carbamoyl phosphate (R01395, EC 6.3.5.5). Catalysed by carbamoyl-phosphate synthase large subunit: AXH82_10790, carB; carbamoyl-phosphate synthase small subunit: AXH82_14980.
* D-Allose 6-phosphate <=> D-Allulose 6-phosphate (R09030, EC 5.3.1.6). Catalysed by ribose 5-phosphate isomerase B: AXH82_14495.
* L-Selenocysteine <=> L-Alanine + Hydrogen selenide. L-Selenocysteine + Reduced acceptor <=> Hydrogen selenide + L-Alanine + Acceptor (R03599, EC 4.4.1.16). Catalysed by cysteine desulfurase / selenocysteine lyase: AXH82_09600.
* 2-Dehydro-3-deoxy-L-fuconate <=> L-Fuconate. L-Fuconate <=> 2-Dehydro-3-deoxy-L-fuconate + H2O (R03688, EC 4.2.1.68). Catalysed by L-fuconate dehydratase: AXH82_04505.
* Aminoacetone <=> Methylglyoxal. Aminoacetone + H2O + Oxygen <=> Methylglyoxal + Ammonia + Hydrogen peroxide (R02529, EC 1.4.3.21). Catalysed by primary-amine oxidase: AXH82_11470.
* Phylloquinone <=> Phylloquinol. Phylloquinone + NADH + H+ <=> Phylloquinol + NAD+ (R03816, EC 1.6.5.2). Catalysed by NAD(P)H dehydrogenase (quinone): AXH82_10435.
* Glutaminyl-tRNA <=> L-Glutamyl-tRNA(Gln). Glutaminyl-tRNA + L-Glutamate + Orthophosphate + ADP <=> L-Glutamyl-tRNA(Gln) + L-Glutamine + ATP + H2O (R03905, EC 6.3.5.7). Catalysed by aspartyl-tRNA(Asn)/glutamyl-tRNA(Gln) amidotransferase subunit A: AXH82_14375; aspartyl-tRNA(Asn)/glutamyl-tRNA(Gln) amidotransferase subunit B: AXH82_14380; aspartyl-tRNA(Asn)/glutamyl-tRNA(Gln) amidotransferase subunit C: AXH82_14370.
* 3-Hydroxyisovaleryl-CoA <=> 3-Methylcrotonyl-CoA. 3-Hydroxyisovaleryl-CoA <=> 3-Methylcrotonyl-CoA + H2O (R04137, EC 4.2.1.17). Catalysed by enoyl-CoA hydratase: AXH82_04285.
* Globoside <=> alpha-D-Galactosyl-(1->4)-beta-D-galactosyl-(1->4)-beta-D-glucosyl-(1<->1)-ceramide. alpha-D-Galactosyl-(1->4)-beta-D-galactosyl-(1->4)-beta-D-glucosyl-(1<->1)-ceramide + N-Acetyl-D-galactosamine <=> Globoside + H2O (R04184, EC 3.2.1.52). Catalysed by hexosaminidase: AXH82_11065, AXH82_11110.
* (2S,3S)-3-Hydroxy-2-methylbutanoyl-CoA <=> 2-Methylbut-2-enoyl-CoA. (2S,3S)-3-Hydroxy-2-methylbutanoyl-CoA <=> 2-Methylbut-2-enoyl-CoA + H2O (R04204, EC 4.2.1.17). Catalysed by enoyl-CoA hydratase: AXH82_04285.
* 2-Methylbut-2-enoyl-CoA <=> (S)-2-Methylbutanoyl-CoA. (S)-2-Methylbutanoyl-CoA + Acceptor <=> 2-Methylbut-2-enoyl-CoA + Reduced acceptor (R03172, EC 1.3.8.5, 1.3.8.7). Catalysed by acyl-CoA dehydrogenase: AXH82_08910; short-chain 2-methylacyl-CoA dehydrogenase: AXH82_14605.
* O-1-Alk-1-enyl-2-acyl-sn-glycero-3-phosphoethanolamine <=> 1-Alkenyl-2-acylglycerol. O-1-Alk-1-enyl-2-acyl-sn-glycero-3-phosphoethanolamine + H2O <=> 1-Alkenyl-2-acylglycerol + Ethanolamine phosphate (R07381, EC 3.1.4.3). Catalysed by phospholipase C: AXH82_06425.
* N-Acetyl-D-galactosaminyl-(N-acetylneuraminyl)-D-galactosyl-D-glucosylceramide <=> GM3. N-Acetyl-D-galactosaminyl-(N-acetylneuraminyl)-D-galactosyl-D-glucosylceramide + H2O <=> GM3 + N-Acetyl-D-galactosamine (R04586, EC 3.2.1.52). Catalysed by hexosaminidase: AXH82_11065, AXH82_11110.
* Phenylpropanoate <=> cis-3-(Carboxy-ethyl)-3,5-cyclo-hexadiene-1,2-diol. Phenylpropanoate + Oxygen + NADH + H+ <=> cis-3-(Carboxy-ethyl)-3,5-cyclo-hexadiene-1,2-diol + NAD+ (R06782, EC 1.14.12.19). Catalysed by 3-phenylpropionate/trans-cinnamate dioxygenase ferredoxin component: AXH82_15795.
* 5-Hydroxyindoleacetaldehyde <=> 5-Hydroxyindoleacetate. 5-Hydroxyindoleacetaldehyde + NAD+ + H2O <=> 5-Hydroxyindoleacetate + H+ + NADH (R04903, EC 1.2.1.3). Catalysed by aldehyde dehydrogenase (NAD+): AXH82_16425.
* L-Selenocysteine <=> L-Selenocystathionine. O-Phosphorylhomoserine + L-Selenocysteine <=> L-Selenocystathionine + Orthophosphate (R04944, EC 2.5.1.48). Catalysed by cystathionine gamma-synthase: AXH82_02510.
* L-Selenocystathionine <=> Selenohomocysteine. L-Selenocystathionine + H2O <=> Selenohomocysteine + Ammonia + Pyruvate (R04941, EC 4.4.1.13). Catalysed by cysteine-S-conjugate beta-lyase: AXH82_15780.
* Selenohomocysteine <=> L-Selenomethionine. Selenohomocysteine + 5-Methyltetrahydropteroyltri-L-glutamate <=> L-Selenomethionine + Tetrahydropteroyltri-L-glutamate (R09365, EC 2.1.1.14). Catalysed by 5-methyltetrahydropteroyltriglutamate--homocysteine methyltransferase: AXH82_00495.
* L-Selenomethionine <=> Methaneselenol. L-Selenomethionine + H2O <=> Methaneselenol + Ammonia + 2-Oxobutanoate (R04770, EC 4.4.1.11). Catalysed by methionine-gamma-lyase: AXH82_05990.
* L-Selenomethionine <=> Selenomethionyl-tRNA(Met). ATP + L-Selenomethionine + tRNA(Met) <=> AMP + Diphosphate + Selenomethionyl-tRNA(Met) (R04773, EC 6.1.1.10). Catalysed by methionyl-tRNA synthetase: AXH82_01070.
* L-Selenocysteine <=> L-Selenocystathionine. O-Succinyl-L-homoserine + L-Selenocysteine <=> L-Selenocystathionine + Succinate (R04946, EC 2.5.1.48). Catalysed by cystathionine gamma-synthase: AXH82_02510.
* GA2 <=> Lactosylceramide. GA2 + H2O <=> Lactosylceramide + N-Acetyl-D-galactosamine (R03492, EC 3.2.1.52). Catalysed by hexosaminidase: AXH82_11065, AXH82_11110.
* trans-3-Chloroacrylic acid <=> trans-3-Chloroallyl aldehyde. trans-3-Chloroallyl aldehyde + H2O <=> trans-3-Chloroacrylic acid + 2 H+ (R05237, EC 1.2.1.3). Catalysed by aldehyde dehydrogenase (NAD+): AXH82_16425.
* trans-3-Chloroallyl aldehyde <=> trans-3-Chloro-2-propene-1-ol. trans-3-Chloro-2-propene-1-ol + NAD+ <=> trans-3-Chloroallyl aldehyde + NADH + H+ (R05233, EC 1.1.1.1). Catalysed by S-(hydroxymethyl)glutathione dehydrogenase / alcohol dehydrogenase: AXH82_15875; alcohol dehydrogenase, propanol-preferring: AXH82_09790.
* cis-3-Chloroacrylic acid <=> cis-3-Chloroallyl aldehyde. cis-3-Chloroallyl aldehyde + H2O <=> cis-3-Chloroacrylic acid + 2 H+ (R05238, EC 1.2.1.3). Catalysed by aldehyde dehydrogenase (NAD+): AXH82_16425.
* cis-3-Chloroallyl aldehyde <=> cis-3-Chloro-2-propene-1-ol. cis-3-Chloro-2-propene-1-ol + NAD+ <=> cis-3-Chloroallyl aldehyde + NADH + H+ (R05234, EC 1.1.1.1). Catalysed by S-(hydroxymethyl)glutathione dehydrogenase / alcohol dehydrogenase: AXH82_15875; alcohol dehydrogenase, propanol-preferring: AXH82_09790.
* Chloroacetic acid <=> Chloroacetaldehyde. Chloroacetaldehyde + NAD+ + H2O <=> Chloroacetic acid + NADH + H+ (R05286, EC 1.2.1.3). Catalysed by aldehyde dehydrogenase (NAD+): AXH82_16425.
* Chloroacetic acid <=> Glycolate. Chloroacetic acid + H2O <=> Glycolate + Hydrochloric acid (R05287, EC 3.8.1.3). Catalysed by haloacetate dehalogenase: AXH82_09195.
* L-Allothreonine <=> Glycine. L-Allothreonine <=> Glycine + Acetaldehyde (R06171, EC 4.1.2.48). Catalysed by threonine aldolase: AXH82_03210.
* (R)-Lipoate <=> Lipoyl-AMP. ATP + (R)-Lipoate <=> Diphosphate + Lipoyl-AMP (R07770, EC 6.3.1.20). Catalysed by lipoate---protein ligase: AXH82_04170.
* 1D-chiro-Inositol <=> 1-Keto-D-chiro-inositol. 1D-chiro-Inositol + NAD+ <=> 1-Keto-D-chiro-inositol + NADH + H+ (R09951, EC 1.1.1.369). Catalysed by myo-inositol 2-dehydrogenase / D-chiro-inositol 1-dehydrogenase: AXH82_07705.
* Linamarin <=> Acetone cyanohydrin. Linamarin + H2O <=> Acetone cyanohydrin + beta-D-Glucose (R10040, EC 3.2.1.21). Catalysed by beta-glucosidase: AXH82_08515; beta-glucosidase: AXH82_01075, AXH82_08600, AXH82_16070.
* (S)-2-Aminobutanoate <=> 2-Oxobutanoate. (S)-2-Aminobutanoate + 2-Oxoglutarate <=> 2-Oxobutanoate + L-Glutamate (R10991, EC 2.6.1.42). Catalysed by branched-chain amino acid aminotransferase: AXH82_13895.
* (R)-Lipoate <=> Enzyme N6-(lipoyl)lysine. ATP + (R)-Lipoate + [Lipoyl-carrier protein]-L-lysine <=> Protein N6-(lipoyl)lysine + AMP + Diphosphate (R11143, EC 6.3.1.20). Catalysed by lipoate---protein ligase: AXH82_04170.
* (R)-Lipoate <=> Lipoylprotein. ATP + (R)-Lipoate + Glycine cleavage system H <=> Lipoylprotein + AMP + Diphosphate (R12433, EC 6.3.1.20). Catalysed by lipoate---protein ligase: AXH82_04170.
* Dihydrolipoate <=> Dihydrolipoyl-AMP. ATP + Dihydrolipoate <=> Dihydrolipoyl-AMP + Diphosphate (R12434). Catalysed by lipoate---protein ligase: AXH82_04170.
* Daidzin <=> Daidzein. Daidzin + H2O <=> Daidzein + beta-D-Glucose (R13051, EC 3.2.1.21). Catalysed by beta-glucosidase: AXH82_08515; beta-glucosidase: AXH82_01075, AXH82_08600, AXH82_16070.
* Acyl-[acyl-carrier protein] + Malonyl-[acyl-carrier protein] <=> 3-Oxoacyl-[acyl-carrier protein] + CO2 + Acyl-carrier protein (R02768, EC 2.3.1.179). Catalysed by 3-oxoacyl-[acyl-carrier-protein] synthase II: AXH82_15635.

Other genes on the map
* AXH82_13170: ATP synthase F0F1 subunit A [K02108]
* AXH82_13180: ATP synthase F0F1 subunit B [K02109]
* AXH82_13175: ATP F0F1 synthase subunit C [K02110]
* AXH82_13190: ATP synthase subunit alpha [K02111; EC 7.1.2.2, 7.2.2.1]
* AXH82_13200: ATP synthase subunit beta [K02112; EC 7.1.2.2, 7.2.2.1]
* AXH82_13185: ATP synthase F0F1 subunit delta [K02113]
* AXH82_13205: ATP synthase F0F1 subunit epsilon [K02114]
* AXH82_13195: F0F1 ATP synthase subunit gamma [K02115]
* AXH82_16690: cytochrome ubiquinol oxidase subunit I [K02274; EC 7.1.1.9]
* AXH82_16695: cytochrome C oxidase subunit II [K02275; EC 7.1.1.9]
* AXH82_16650: cytochrome B [K02276; EC 7.1.1.9]
* AXH82_04495: transport protein RbsD/FucU [K02431; EC 5.1.3.29]
* AXH82_07890: hypothetical protein [K02564; EC 3.5.99.6]
* AXH82_11080: multidrug transporter [K02564; EC 3.5.99.6]
* AXH82_16825: cell division protein FtsI [K03587; EC 3.4.16.4]
* AXH82_11755: NADH dehydrogenase [K03885; EC 1.6.5.9]
* AXH82_16655: cystathionine beta-lyase [K03889; EC 7.1.1.8]
* AXH82_16660: ubiquinol-cytochrome C reductase [K03890; EC 7.1.1.8]
* AXH82_16665: ubiquinol-cytochrome c reductase cytochrome b subunit [K03891; EC 7.1.1.8]
* AXH82_06645: cell division protein FtsI [K05364]
* AXH82_04670: hypothetical protein [K07258; EC 3.4.16.4]
* AXH82_08280: hypothetical protein [K07260; EC 3.4.17.14]
* AXH82_08905: peptidase M15 [K07260; EC 3.4.17.14]
* AXH82_00105: hypothetical protein [K19200]
* AXH82_04875: hypothetical protein [K21469; EC 3.4.16.4]
* AXH82_16685: cytochrome c oxidase subunit IV [K27109; EC 7.1.1.9]

This pathway is Metabolic pathways - Microbacterium sp. PAMC 28756.
KEGG pathway mip01100

Modules complete in this genome
* Valine/isoleucine biosynthesis, pyruvate => valine / 2-oxobutanoate => isoleucine (M00019)
* Serine biosynthesis, glycerate-3P => serine (M00020)
* Cysteine biosynthesis, serine => cysteine (M00021)
* Shikimate pathway, phosphoenolpyruvate + erythrose-4P => chorismate (M00022)
* GABA (gamma-Aminobutyrate) shunt (M00027)
* Riboflavin biosynthesis, plants and bacteria, GTP => riboflavin/FMN/FAD (M00125)
* C10-C20 isoprenoid biosynthesis, bacteria (M00364)
* C10-C20 isoprenoid biosynthesis, archaea (M00365)
* Histidine biosynthesis, PRPP => histidine (M00026)
* Ornithine biosynthesis, glutamate => ornithine (M00028)
* De novo purine biosynthesis, PRPP + glutamine => IMP (M00048)
* Adenine ribonucleotide biosynthesis, IMP => ADP,ATP (M00049)
* Guanine ribonucleotide biosynthesis, IMP => GDP,GTP (M00050)
* Pyrimidine ribonucleotide biosynthesis, UMP => UDP/UTP,CDP/CTP (M00052)
* Deoxyribonucleotide biosynthesis, ADP/GDP/CDP/UDP => dATP/dGTP/dCTP/dUTP (M00053)
* beta-Oxidation, acyl-CoA synthesis (M00086)
* Histidine degradation, histidine => N-formiminoglutamate => glutamate (M00045)
* Succinate dehydrogenase, prokaryotes (M00149)
* Citrate cycle, first carbon oxidation, oxaloacetate => 2-oxoglutarate (M00010)
* Citrate cycle, second carbon oxidation, 2-oxoglutarate => oxaloacetate (M00011)
* Glyoxylate cycle (M00012)
* Glycolysis, core module involving three-carbon compounds (M00002)
* Gluconeogenesis, oxaloacetate => fructose-6P (M00003)
* Pentose phosphate pathway (Pentose phosphate cycle) (M00004)
* PRPP biosynthesis, ribose-5P => PRPP (M00005)
* Pentose phosphate pathway, oxidative phase, glucose-6P => ribulose-5P (M00006)
* Glycolysis (Embden-Meyerhof pathway), glucose => pyruvate (M00001)
* NAD biosynthesis, aspartate => quinolinate => NAD (M00115)
* Pentose phosphate pathway, non-oxidative phase, fructose-6P => ribose-5P (M00007)
* Citrate cycle (TCA cycle, Krebs cycle) (M00009)
* Proline biosynthesis, glutamate => proline (M00015)
* Lysine biosynthesis, succinyl-DAP pathway, aspartate => lysine (M00016)
* Methionine biosynthesis, aspartate => homoserine => methionine (M00017)
* Threonine biosynthesis, aspartate => homoserine => threonine (M00018)
* Coenzyme A biosynthesis, pantothenate => CoA (M00120)
* C5 isoprenoid biosynthesis, non-mevalonate pathway (M00096)
* Cytochrome bc1 complex respiratory unit (M00151)
* Cytochrome c oxidase, prokaryotes (M00155)
* UDP-Glc biosynthesis, Glc => UDP-Glc (M00549)
* Glycine cleavage system (M00621)
* Galactose degradation, Leloir pathway, galactose => alpha-D-glucose-1P (M00632)
* UDP-Gal biosynthesis, Gal => UDP-Gal (M00554)
* Isoleucine biosynthesis, threonine => 2-oxobutanoate => isoleucine (M00570)
* F-type ATPase, prokaryotes and chloroplasts (M00157)
* Phosphate acetyltransferase-acetate kinase pathway, acetyl-CoA => acetate (M00579)
* Leucine biosynthesis, 2-oxoisovalerate => 2-oxoisocaproate (M00432)
* CAM (Crassulacean acid metabolism), dark (M00168)
* Pyruvate oxidation, pyruvate => acetyl-CoA (M00307)
* Arginine biosynthesis, ornithine => arginine (M00844)
* dTDP-L-Rha biosynthesis, Glc-1P => dTDP-L-Rha (M00793)
* Lipoic acid biosynthesis, plants and bacteria, octanoyl-ACP => dihydrolipoyl-E2/H (M00881)
* Pyrimidine deoxyribonucleotide biosynthesis, UDP => dTTP (M00938)
* Proline degradation, proline => glutamate (M00970)
* UDP-GlcNAc biosynthesis, prokaryotes, Fru-6P => UDP-GlcNAc (M00909)
* Pyridoxal phosphate biosynthesis, R5P + glyceraldehyde-3P + glutamine => pyridoxal-P (M00916)
* Thiamine salvage pathway, HMP/HET => TMP (M00899)
* UDP-MurNAc biosynthesis, Fru-6P => UDP-MurNAc (M00995)
* Ornithine-ammonia cycle (M00978)
* Galactofuranan biosynthesis, decaprenyl phosphate + UDP-GlcNAc (+ dTDP-Rha/UDP-Galf) => GL-5 (M00888)
* UDP-Galf biosynthesis, UDP-Glc => UDP-Galf (M01004)
* Methylcitrate cycle (M00982)
* GDP-Man biosynthesis, Fru-6P => GDP-Man (M01000)

Related pathways
* Glycolysis / Gluconeogenesis; Citrate cycle (TCA cycle); Pentose phosphate pathway; Pentose and glucuronate interconversions; Fructose and mannose metabolism; Galactose metabolism; Ascorbate and aldarate metabolism; Fatty acid biosynthesis; Fatty acid degradation; Secondary bile acid biosynthesis; Ubiquinone and other terpenoid-quinone biosynthesis; Oxidative phosphorylation; Arginine biosynthesis; Purine metabolism; Pyrimidine metabolism; Alanine, aspartate and glutamate metabolism; Glycine, serine and threonine metabolism; Monobactam biosynthesis; Cysteine and methionine metabolism; Valine, leucine and isoleucine degradation; Valine, leucine and isoleucine biosynthesis; Lysine biosynthesis; Lysine degradation; Penicillin and cephalosporin biosynthesis; Arginine and proline metabolism; Carbapenem biosynthesis; Histidine metabolism; Tyrosine metabolism; Phenylalanine metabolism; Benzoate degradation; Tryptophan metabolism; Phenylalanine, tyrosine and tryptophan biosynthesis; Novobiocin biosynthesis; beta-Alanine metabolism; Taurine and hypotaurine metabolism; Selenocompound metabolism; Cyanoamino acid metabolism; D-Amino acid metabolism; Glutathione metabolism; Starch and sucrose metabolism; Other glycan degradation; Other types of O-glycan biosynthesis; Mannose type O-glycan biosynthesis; Amino sugar and nucleotide sugar metabolism; Streptomycin biosynthesis; Polyketide sugar unit biosynthesis; Acarbose and validamycin biosynthesis; O-Antigen nucleotide sugar biosynthesis; O-Antigen repeat unit biosynthesis; Exopolysaccharide biosynthesis; Peptidoglycan biosynthesis; Teichoic acid biosynthesis; Glycerolipid metabolism; Inositol phosphate metabolism; Glycerophospholipid metabolism; Ether lipid metabolism; alpha-Linolenic acid metabolism; Sphingolipid metabolism; Pyruvate metabolism; Chloroalkane and chloroalkene degradation; Naphthalene degradation; Aminobenzoate degradation; Glyoxylate and dicarboxylate metabolism; Nitrotoluene degradation; Propanoate metabolism; Styrene degradation; Butanoate metabolism; C5-Branched dibasic acid metabolism; One carbon pool by folate; Methane metabolism; Carbon fixation by Calvin cycle; Other carbon fixation pathways; Thiamine metabolism; Riboflavin metabolism; Vitamin B6 metabolism; Nicotinate and nicotinamide metabolism; Pantothenate and CoA biosynthesis; Biotin metabolism; Lipoic acid metabolism; Folate biosynthesis; Porphyrin metabolism; Terpenoid backbone biosynthesis; Carotenoid biosynthesis; Pinene, camphor and geraniol degradation; Nitrogen metabolism; Sulfur metabolism; Degradation of flavonoids; Biosynthesis of various plant secondary metabolites; Biosynthesis of unsaturated fatty acids
